A KEGG organism pathway
Organism: Listeria monocytogenes SLCC2540 (serotype 3b) (Prokaryotes > Bacteria > Bacilli > Listeria)
The steps and any description are KEGG's general ones. This genome's genes are matched to them by orthology.

[Reaction sequence 1]
1) Pyruvate + Thiamin diphosphate => 2-(alpha-Hydroxyethyl)thiamine diphosphate. Pyruvate + Thiamin diphosphate <=> 2-(alpha-Hydroxyethyl)thiamine diphosphate + CO2 (R00014, EC 1.2.4.1). Catalysed by pyruvate dehydrogenase E1 component subunit alpha: pdhA (LMOSLCC2540_1052); pyruvate dehydrogenase E1 component subunit beta: pdhB (LMOSLCC2540_1053).
2) 2-(alpha-Hydroxyethyl)thiamine diphosphate + Enzyme N6-(lipoyl)lysine <=> [Dihydrolipoyllysine-residue acetyltransferase] S-acetyldihydrolipoyllysine + Thiamin diphosphate (R03270, EC 1.2.4.1). Catalysed by pyruvate dehydrogenase E1 component subunit alpha: pdhA; pyruvate dehydrogenase E1 component subunit beta: pdhB.
3) [Dihydrolipoyllysine-residue acetyltransferase] S-acetyldihydrolipoyllysine <=> Acetyl-CoA + Enzyme N6-(dihydrolipoyl)lysine. Acetyl-CoA + Enzyme N6-(dihydrolipoyl)lysine <=> CoA + [Dihydrolipoyllysine-residue acetyltransferase] S-acetyldihydrolipoyllysine (R02569, EC 2.3.1.12). Catalysed by pyruvate dehydrogenase E2 component (dihydrolipoyllysine-residue acetyltransferase): pdhC (LMOSLCC2540_1054).
- Alternative to steps 1-3: Pyruvate => Acetyl-CoA. Pyruvate + CoA + NAD+ <=> Acetyl-CoA + CO2 + NADH + H+ (R00209, EC 1.2.1.104). Catalysed by pyruvate dehydrogenase E1 component subunit alpha: pdhA; pyruvate dehydrogenase E1 component subunit beta: pdhB; dihydrolipoyl dehydrogenase: pdhD (LMOSLCC2540_1055), LMOSLCC2540_1421; pyruvate dehydrogenase E2 component (dihydrolipoyllysine-residue acetyltransferase): pdhC. Alternatively: 2 Reduced ferredoxin + Acetyl-CoA + CO2 + 2 H+ <=> 2 Oxidized ferredoxin + Pyruvate + CoA (R01196, EC 1.2.7.1). Catalysed by pyruvate-ferredoxin/flavodoxin oxidoreductase: LMOSLCC2540_0826. Alternatively: Pyruvate + CoA + Oxidized flavodoxin <=> Acetyl-CoA + CO2 + Reduced flavodoxin (R10866, EC 1.2.8.1). Catalysed by pyruvate-ferredoxin/flavodoxin oxidoreductase: LMOSLCC2540_0826.
4) Enzyme N6-(dihydrolipoyl)lysine <=> Enzyme N6-(lipoyl)lysine. Enzyme N6-(dihydrolipoyl)lysine + NAD+ <=> Enzyme N6-(lipoyl)lysine + NADH + H+ (R07618, EC 1.8.1.4). Catalysed by dihydrolipoyl dehydrogenase: pdhD, LMOSLCC2540_1421.

[Reaction sequence 2]
1) Acetyl-CoA <=> Acetyl phosphate. Acetyl-CoA + Orthophosphate <=> CoA + Acetyl phosphate (R00230, EC 2.3.1.8). Catalysed by phosphate acetyltransferase: pta (LMOSLCC2540_2199).
2) Acetyl phosphate <=> Acetate. ATP + Acetate <=> ADP + Acetyl phosphate (R00315, EC 2.7.2.1). Catalysed by acetate kinase: ackA-1 (LMOSLCC2540_1146), ackA-2 (LMOSLCC2540_1661).

[Further reactions]
- Pyruvate <=> Phosphoenolpyruvate. ATP + Pyruvate + Orthophosphate <=> AMP + Phosphoenolpyruvate + Diphosphate (R00206, EC 2.7.9.1). Catalysed by pyruvate, orthophosphate dikinase: ppdK (LMOSLCC2540_1949).
- Phosphoenolpyruvate => Pyruvate. ATP + Pyruvate <=> ADP + Phosphoenolpyruvate (R00200, EC 2.7.1.40). Catalysed by pyruvate kinase: pyk (LMOSLCC2540_1650).
- Pyruvate => Acetyl phosphate. Pyruvate + Orthophosphate + Oxygen <=> Acetyl phosphate + Hydrogen peroxide + CO2 (R00207, EC 1.2.3.3). Catalysed by pyruvate oxidase: LMOSLCC2540_0734.
- Acetyl phosphate => Acetate. Acetyl phosphate + H2O <=> Acetate + Orthophosphate (R00317, EC 3.6.1.7). Catalysed by acylphosphatase: LMOSLCC2540_1432.
- Acetyl-CoA + Formate <=> Pyruvate. Acetyl-CoA + Formate <=> CoA + Pyruvate (R00212, EC 2.3.1.54). Catalysed by formate C-acetyltransferase: pflB (LMOSLCC2540_1458), LMOSLCC2540_1998.
- Acetate <=> Acetyl adenylate. ATP + Acetate <=> Diphosphate + Acetyl adenylate (R00316, EC 6.2.1.1). Catalysed by acetyl-CoA synthetase: acsA (LMOSLCC2540_2773).
- Acetyl adenylate <=> Acetyl-CoA. Acetyl adenylate + CoA <=> AMP + Acetyl-CoA (R00236, EC 6.2.1.1). Catalysed by acetyl-CoA synthetase: acsA.
- Acetyl-CoA => Acetoacetyl-CoA. 2 Acetyl-CoA <=> CoA + Acetoacetyl-CoA (R00238, EC 2.3.1.9). Catalysed by acetyl-CoA C-acetyltransferase: LMOSLCC2540_1492.
- (S)-Malate <=> Pyruvate. (S)-Malate + NAD+ <=> Pyruvate + CO2 + NADH + H+ (R00214, EC 1.1.1.38). Catalysed by malate dehydrogenase (oxaloacetate-decarboxylating): sfcA (LMOSLCC2540_1996).
- Pyruvate => Oxaloacetate. ATP + Pyruvate + HCO3- <=> ADP + Orthophosphate + Oxaloacetate (R00344, EC 6.4.1.1). Catalysed by pyruvate carboxylase: pycA (LMOSLCC2540_1068).
- Acetyl-CoA => Malonyl-CoA. ATP + Acetyl-CoA + HCO3- <=> ADP + Orthophosphate + Malonyl-CoA (R00742, EC 6.4.1.2). Catalysed by acetyl-CoA carboxylase, biotin carboxylase subunit: accC (LMOSLCC2540_1407); acetyl-CoA carboxylase carboxyl transferase subunit alpha: accA (LMOSLCC2540_1652); acetyl-CoA carboxylase carboxyl transferase subunit beta: accD (LMOSLCC2540_1653); acetyl-CoA carboxylase biotin carboxyl carrier protein: accB (LMOSLCC2540_1406).
- Acetyl-CoA <=> Acetate. Acetyl-CoA + Propanoate <=> Acetate + Propanoyl-CoA (R00928, EC 2.8.3.1). Catalysed by propionate CoA-transferase: pct (LMOSLCC2540_2270).
- Acetyl-CoA => alpha-Isopropylmalate. alpha-Isopropylmalate + CoA <=> Acetyl-CoA + 3-Methyl-2-oxobutanoic acid + H2O (R01213, EC 2.3.3.13). Catalysed by 2-isopropylmalate synthase: leuA (LMOSLCC2540_2061).
- Phosphoenolpyruvate => Pyruvate. Nucleoside triphosphate + Pyruvate <=> NDP + Phosphoenolpyruvate (R02320, EC 2.7.1.40). Catalysed by pyruvate kinase: pyk.
- (S)-Malate <=> Fumarate. (S)-Malate <=> Fumarate + H2O (R01082, EC 4.2.1.2). Catalysed by fumarate hydratase, class II: fumC (LMOSLCC2540_2324).
- (S)-Lactate <=> Pyruvate. (S)-Lactate + NAD+ <=> Pyruvate + NADH + H+ (R00703, EC 1.1.1.27). Catalysed by L-lactate dehydrogenase: ldh-1 (LMOSLCC2540_0213), ldh-2 (LMOSLCC2540_1613), LMOSLCC2540_1750.
- Acetaldehyde <=> Acetyl-CoA. Acetaldehyde + CoA + NAD+ <=> Acetyl-CoA + NADH + H+ (R00228, EC 1.2.1.10). Catalysed by acetaldehyde dehydrogenase (acetylating): eutE (LMOSLCC2540_1158); acetaldehyde dehydrogenase / alcohol dehydrogenase: adhE (LMOSLCC2540_1714).
- Ethanol <=> Acetaldehyde. Ethanol + NAD+ <=> Acetaldehyde + NADH + H+ (R00754, EC 1.1.1.1). Catalysed by acetaldehyde dehydrogenase / alcohol dehydrogenase: adhE.
- (R)-S-Lactoylglutathione => (R)-Lactate. (R)-S-Lactoylglutathione + H2O <=> Glutathione + (R)-Lactate (R01736, EC 3.1.2.6). Catalysed by hydroxyacylglutathione hydrolase: LMOSLCC2540_2265.
- Methylglyoxal <=> (S)-Lactaldehyde. (S)-Lactaldehyde + NADP+ <=> Methylglyoxal + NADPH + H+ (R02260, EC 1.1.1.283). Catalysed by methylglyoxal/glyoxal reductase: LMOSLCC2540_0822.
- (R)-S-Lactoylglutathione <=> Methylglyoxal. (R)-S-Lactoylglutathione <=> Glutathione + Methylglyoxal (R02530, EC 4.4.1.5). Catalysed by lactoylglutathione lyase: LMOSLCC2540_0428, LMOSLCC2540_1950, LMOSLCC2540_2266.

[Other genes on the map]
- LMOSLCC2540_2364: fumarylacetoacetate hydrolase family protein [K29029; EC 5.3.2.2]

The pathway described above: Pyruvate metabolism - Listeria monocytogenes SLCC2540 (serotype 3b)
KEGG pathway lmot00620
Class: Metabolism > Carbohydrate metabolism

[Modules complete in this genome]
- Phosphate acetyltransferase-acetate kinase pathway, acetyl-CoA => acetate (M00579)
- Pyruvate oxidation, pyruvate => acetyl-CoA (M00307)
